Pyrimidine metabolism in an organism or community that the file does not name
Subsystem of bin28.fa_assembly.RAST.mdl (vicru93/Community-scale-metabolic-modelling-in-AD), a genome-scale metabolic model of an organism or community that the file does not name. It holds 53 reactions and 41 genes.
The model file names no subsystems; reactions are grouped by the subsystem or pathway that their identifiers have in BiGG, VMH, KEGG or MetaCyc, so a group may be only a fragment of its pathway.

- ATP + CMP + H+ ⇌ ADP + CDP in the cytosol. ATP:CMP phosphotransferase (EC 2.7.4.25, 2.7.4.14), encoded by bin28.fa_assembly.RAST.CDS.344 and bin28.fa_assembly.RAST.CDS.344_mRNA. Rhea 11601, 11603; KEGG R00512; MetaNetX MNXR97047.
- ATP + CDP ⇌ ADP + CTP in the cytosol. ATP:CDP phosphotransferase (EC 2.7.4.6), encoded by bin28.fa_assembly.RAST.CDS.1155 and bin28.fa_assembly.RAST.CDS.1155_mRNA. Rhea 25238, 25240; KEGG R00570; MetaNetX MNXR101936.
- CDP + trdrd → H2O + dCDP + trdox in the cytosol. 2'-Deoxycytidine diphosphate:oxidized-thioredoxin 2'-oxidoreductase (EC 1.17.4.1), no gene assigned. Rhea 28040, 28041; KEGG R02024; MetaNetX MNXR104064.
- ATP + dCDP ⇌ ADP + dCTP in the cytosol. ATP:dCDP phosphotransferase (EC 2.7.4.6), encoded by bin28.fa_assembly.RAST.CDS.1155 and bin28.fa_assembly.RAST.CDS.1155_mRNA. Rhea 27681, 27679; KEGG R02326; MetaNetX MNXR101939.
- dCTP + Cytidine ⇌ CMP + H+ + dCDP in the cytosol. dCTP:cytidine 5'-phosphotransferase (EC 2.7.1.48), encoded by (bin28.fa_assembly.RAST.CDS.2000_mRNA and bin28.fa_assembly.RAST.CDS.2000) or (bin28.fa_assembly.RAST.CDS.1533_mRNA and bin28.fa_assembly.RAST.CDS.1533). KEGG R02371; MetaNetX MNXR97200.
- ATP + H+ + dCMP ⇌ ADP + dCDP in the cytosol. ATP:dCMP phosphotransferase (EC 2.7.4.25, 2.7.4.14), encoded by bin28.fa_assembly.RAST.CDS.344 and bin28.fa_assembly.RAST.CDS.344_mRNA. Rhea 25097, 25095; KEGG R01665; MetaNetX MNXR97053.
- Uridine + dCTP ⇌ H+ + UMP + dCDP in the cytosol. dCTP:uridine 5'-phosphotransferase (EC 2.7.1.48), encoded by (bin28.fa_assembly.RAST.CDS.2000_mRNA and bin28.fa_assembly.RAST.CDS.2000) or (bin28.fa_assembly.RAST.CDS.1533_mRNA and bin28.fa_assembly.RAST.CDS.1533). KEGG R02327; MetaNetX MNXR97206.
- dATP + Uridine ⇌ H+ + UMP + dADP in the cytosol. dATP:uridine 5'-phosphotransferase (EC 2.7.1.48), encoded by (bin28.fa_assembly.RAST.CDS.2000_mRNA and bin28.fa_assembly.RAST.CDS.2000) or (bin28.fa_assembly.RAST.CDS.1533_mRNA and bin28.fa_assembly.RAST.CDS.1533). KEGG R01549; MetaNetX MNXR97177.
- H2O + UMP → Phosphate + Uridine in the cytosol. Uridine 5'-monophosphate phosphohydrolase (EC 3.1.3.5), encoded by (bin28.fa_assembly.RAST.CDS.752_mRNA and bin28.fa_assembly.RAST.CDS.736 and bin28.fa_assembly.RAST.CDS.752 and bin28.fa_assembly.RAST.CDS.736_mRNA) or (bin28.fa_assembly.RAST.CDS.1877 and bin28.fa_assembly.RAST.CDS.518 and bin28.fa_assembly.RAST.CDS.1877_mRNA and bin28.fa_assembly.RAST.CDS.518_mRNA). Rhea 29362; KEGG R00963; MetaNetX MNXR102032.
- Uridine + TTP → H+ + UMP + dTDP in the cytosol. dTTP:uridine 5'-phosphotransferase (EC 2.7.1.48), encoded by (bin28.fa_assembly.RAST.CDS.2000_mRNA and bin28.fa_assembly.RAST.CDS.2000) or (bin28.fa_assembly.RAST.CDS.1533_mRNA and bin28.fa_assembly.RAST.CDS.1533). KEGG R02097; MetaNetX MNXR97811, MNXR141920.
- dGTP + Uridine ⇌ H+ + UMP + dGDP in the cytosol. dGTP:uridine 5'-phosphotransferase (EC 2.7.1.48), encoded by (bin28.fa_assembly.RAST.CDS.2000_mRNA and bin28.fa_assembly.RAST.CDS.2000) or (bin28.fa_assembly.RAST.CDS.1533_mRNA and bin28.fa_assembly.RAST.CDS.1533). KEGG R01880; MetaNetX MNXR97351.
- ATP + H+ + UMP ⇌ ADP + UDP in the cytosol. ATP:UMP phosphotransferase (EC 2.7.4.4, 2.7.4.22, 2.7.4.14), encoded by bin28.fa_assembly.RAST.CDS.107. Rhea 24403, 24401; KEGG R00158; MetaNetX MNXR105118.
- Uridine + dUTP ⇌ H+ + UMP + dUDP in the cytosol. dUTP:uridine 5'-phosphotransferase (EC 2.7.1.48), encoded by (bin28.fa_assembly.RAST.CDS.2000_mRNA and bin28.fa_assembly.RAST.CDS.2000) or (bin28.fa_assembly.RAST.CDS.1533_mRNA and bin28.fa_assembly.RAST.CDS.1533). KEGG R02332; MetaNetX MNXR97823.
- ITP + Uridine ⇌ H+ + IDP + UMP in the cytosol. ITP:uridine 5'-phosphotransferase (EC 2.7.1.48), encoded by bin28.fa_assembly.RAST.CDS.2000_mRNA and bin28.fa_assembly.RAST.CDS.2000. KEGG R00970; MetaNetX MNXR105164.
- ITP + Cytidine ⇌ CMP + H+ + IDP in the cytosol. ITP:cytidine 5'-phosphotransferase (EC 2.7.1.48), encoded by bin28.fa_assembly.RAST.CDS.2000_mRNA and bin28.fa_assembly.RAST.CDS.2000. KEGG R00962; MetaNetX MNXR100885.
- dUTP + Cytidine ⇌ CMP + H+ + dUDP in the cytosol. dUTP:cytidine 5'-phosphotransferase (EC 2.7.1.48), encoded by (bin28.fa_assembly.RAST.CDS.2000_mRNA and bin28.fa_assembly.RAST.CDS.2000) or (bin28.fa_assembly.RAST.CDS.1533_mRNA and bin28.fa_assembly.RAST.CDS.1533). KEGG R02372; MetaNetX MNXR97821.
- ATP + dUDP ⇌ ADP + dUTP in the cytosol. ATP:dUDP phosphotransferase (EC 2.7.4.6), encoded by bin28.fa_assembly.RAST.CDS.1155 and bin28.fa_assembly.RAST.CDS.1155_mRNA. Rhea 28585, 28583; KEGG R02331; MetaNetX MNXR101938.
- H2O + dUTP → PPi + 2 H+ + dUMP in the cytosol. dUTP nucleotidohydrolase (EC 3.6.1.23, 3.6.1.19), encoded by bin28.fa_assembly.RAST.CDS.748_mRNA and bin28.fa_assembly.RAST.CDS.748. Rhea 10249, 10251; KEGG R02100; MetaNetX MNXR97822.
- ATP + H+ + dUMP ⇌ ADP + dUDP in the cytosol. ATP:dUMP phosphotransferase (EC 2.7.4.4, 2.7.4.9), encoded by bin28.fa_assembly.RAST.CDS.975 and bin28.fa_assembly.RAST.CDS.975_mRNA. Rhea 30658, 30656; KEGG R02098; MetaNetX MNXR105160.
- H2O + dUMP → Phosphate + Deoxyuridine in the cytosol. 2'-Deoxyuridine 5'-monophosphate phosphohydrolase (EC 3.1.3.5), encoded by (bin28.fa_assembly.RAST.CDS.752_mRNA and bin28.fa_assembly.RAST.CDS.736 and bin28.fa_assembly.RAST.CDS.752 and bin28.fa_assembly.RAST.CDS.736_mRNA) or (bin28.fa_assembly.RAST.CDS.1877 and bin28.fa_assembly.RAST.CDS.518 and bin28.fa_assembly.RAST.CDS.1877_mRNA and bin28.fa_assembly.RAST.CDS.518_mRNA). Rhea 29358; KEGG R02102; MetaNetX MNXR102028.
- Phosphate + Deoxyuridine ⇌ Uracil + deoxyribose-1-phosphate in the cytosol. deoxyuridine:orthophosphate 2-deoxy-D-ribosyltransferase (EC 2.4.2.3, 2.4.2.4, 2.4.2.23, 2.4.2.1), encoded by bin28.fa_assembly.RAST.CDS.119_mRNA and bin28.fa_assembly.RAST.CDS.119. Rhea 22827; KEGG R02484; MetaNetX MNXR97818, MNXR138258.
- Uracil + PRPP → PPi + H+ + UMP in the cytosol. UMP:diphosphate phospho-alpha-D-ribosyltransferase (EC 2.4.2.9), encoded by bin28.fa_assembly.RAST.CDS.89 and bin28.fa_assembly.RAST.CDS.89_mRNA. Rhea 13020; KEGG R00966; MetaNetX MNXR105142.
- 5-10-Methylenetetrahydrofolate + dUMP → dTMP + Dihydrofolate in the cytosol. 5,10-Methylenetetrahydrofolate:dUMP C-methyltransferase (EC 2.1.1.45), no gene assigned. Rhea 12107, 12105; KEGG R02101; MetaNetX MNXR141921, MNXR104889.
- H2O + dTMP → Phosphate + Thymidine in the cytosol. Thymidylate 5'-phosphohydrolase (EC 3.1.3.5, 3.1.3.35), encoded by (bin28.fa_assembly.RAST.CDS.752_mRNA and bin28.fa_assembly.RAST.CDS.736 and bin28.fa_assembly.RAST.CDS.752 and bin28.fa_assembly.RAST.CDS.736_mRNA) or (bin28.fa_assembly.RAST.CDS.1877 and bin28.fa_assembly.RAST.CDS.518 and bin28.fa_assembly.RAST.CDS.1877_mRNA and bin28.fa_assembly.RAST.CDS.518_mRNA). Rhea 11083; KEGG R01569; MetaNetX MNXR102035.
- ATP + H+ + dTMP ⇌ ADP + dTDP in the cytosol. ATP:dTMP phosphotransferase (EC 2.7.4.9, 2.7.4.12, 2.7.4.13), encoded by bin28.fa_assembly.RAST.CDS.975 and bin28.fa_assembly.RAST.CDS.975_mRNA. Rhea 13518, 13520; KEGG R02094; MetaNetX MNXR97804.
- ATP + dTDP ⇌ ADP + TTP in the cytosol. ATP:dTDP phosphotransferase (EC 2.7.4.6), encoded by bin28.fa_assembly.RAST.CDS.1155 and bin28.fa_assembly.RAST.CDS.1155_mRNA. Rhea 27683, 27685; KEGG R02093; MetaNetX MNXR141917, MNXR101937.
- TTP + Cytidine → CMP + H+ + dTDP in the cytosol. dTTP:cytidine 5'-phosphotransferase (EC 2.7.1.48), encoded by (bin28.fa_assembly.RAST.CDS.2000_mRNA and bin28.fa_assembly.RAST.CDS.2000) or (bin28.fa_assembly.RAST.CDS.1533_mRNA and bin28.fa_assembly.RAST.CDS.1533). KEGG R02096; MetaNetX MNXR97808, MNXR141919.
- dGTP + Cytidine ⇌ CMP + H+ + dGDP in the cytosol. dGTP:cytidine 5'-phosphotransferase (EC 2.7.1.48), encoded by (bin28.fa_assembly.RAST.CDS.2000_mRNA and bin28.fa_assembly.RAST.CDS.2000) or (bin28.fa_assembly.RAST.CDS.1533_mRNA and bin28.fa_assembly.RAST.CDS.1533). KEGG R02091; MetaNetX MNXR97326.
- UTP + Uridine → UDP + H+ + UMP in the cytosol. UTP:uridine 5'-phosphotransferase (EC 2.7.1.48), encoded by (bin28.fa_assembly.RAST.CDS.2000_mRNA and bin28.fa_assembly.RAST.CDS.2000) or (bin28.fa_assembly.RAST.CDS.1533_mRNA and bin28.fa_assembly.RAST.CDS.1533). KEGG R00967; MetaNetX MNXR105177.
- GTP + Uridine → GDP + H+ + UMP in the cytosol. GTP:uridine 5'-phosphotransferase (EC 2.7.1.48), encoded by bin28.fa_assembly.RAST.CDS.2000_mRNA and bin28.fa_assembly.RAST.CDS.2000. Rhea 27653; KEGG R00968; MetaNetX MNXR105163.
- ATP + Uridine → ADP + H+ + UMP in the cytosol. ATP:uridine 5'-phosphotransferase (EC 2.7.1.48), encoded by bin28.fa_assembly.RAST.CDS.2000_mRNA and bin28.fa_assembly.RAST.CDS.2000. Rhea 16826, 16828; KEGG R00964; MetaNetX MNXR105162.
- dATP + Cytidine ⇌ CMP + H+ + dADP in the cytosol. dATP:cytidine 5'-phosphotransferase (EC 2.7.1.48), encoded by (bin28.fa_assembly.RAST.CDS.2000_mRNA and bin28.fa_assembly.RAST.CDS.2000) or (bin28.fa_assembly.RAST.CDS.1533_mRNA and bin28.fa_assembly.RAST.CDS.1533). KEGG R01548; MetaNetX MNXR97172.
- NADPH + H+ + trdox ⇌ NADP + trdrd in the cytosol. NADPH:oxidized-thioredoxin oxidoreductase (EC 1.6.4.5, 1.8.1.9), encoded by bin28.fa_assembly.RAST.CDS.1407 and bin28.fa_assembly.RAST.CDS.1407_mRNA. Rhea 20348; KEGG R02016; MetaNetX MNXR104766.
- UDP + trdrd → H2O + dUDP + trdox in the cytosol. 2'-Deoxyuridine 5'-diphosphate:oxidized-thioredoxin 2'-oxidoreductase (EC 1.17.4.1), no gene assigned. Rhea 28029, 28028; KEGG R02018; MetaNetX MNXR104066.
- ATP + 2'-Deoxy-5-hydroxymethylcytidine-5'-diphosphate → ADP + 2'-Deoxy-5-hydroxymethylcytidine-5'-triphosphate in the cytosol. ATP:2'-deoxy-5-hydroxymethylcytidine-5'-diphosphate phosphotransferase (EC 2.7.4.6), encoded by bin28.fa_assembly.RAST.CDS.1155 and bin28.fa_assembly.RAST.CDS.1155_mRNA. KEGG R00139; MetaNetX MNXR106405.
- H2O + dCMP → Phosphate + Deoxycytidine in the cytosol. 2'-Deoxycytidine 5'-monophosphate phosphohydrolase (EC 3.1.3.5, 3.1.3.-), encoded by (bin28.fa_assembly.RAST.CDS.752_mRNA and bin28.fa_assembly.RAST.CDS.736 and bin28.fa_assembly.RAST.CDS.752 and bin28.fa_assembly.RAST.CDS.736_mRNA) or (bin28.fa_assembly.RAST.CDS.1877 and bin28.fa_assembly.RAST.CDS.518 and bin28.fa_assembly.RAST.CDS.1877_mRNA and bin28.fa_assembly.RAST.CDS.518_mRNA). Rhea 29366, 29364; KEGG R01664; MetaNetX MNXR102033.
- H2O + H+ + Deoxycytidine → NH3 + Deoxyuridine in the cytosol. Deoxycytidine aminohydrolase (EC 3.5.4.14, 3.5.4.5), encoded by bin28.fa_assembly.RAST.CDS.1043_mRNA and bin28.fa_assembly.RAST.CDS.1043. Rhea 13434, 13436; KEGG R02485; MetaNetX MNXR97207.
- H2O + H+ + Cytosine → NH3 + Uracil in the cytosol. Cytosine aminohydrolase (EC 3.5.4.1), encoded by bin28.fa_assembly.RAST.CDS.538_mRNA and bin28.fa_assembly.RAST.CDS.538. Rhea 20608, 20606; KEGG R00974; MetaNetX MNXR96927.
- H2O + CMP → Phosphate + Cytidine in the cytosol. Cytidine-5'-monophosphate phosphohydrolase (EC 3.1.3.5, 3.1.3.91), encoded by (bin28.fa_assembly.RAST.CDS.752_mRNA and bin28.fa_assembly.RAST.CDS.736 and bin28.fa_assembly.RAST.CDS.752 and bin28.fa_assembly.RAST.CDS.736_mRNA) or (bin28.fa_assembly.RAST.CDS.1877 and bin28.fa_assembly.RAST.CDS.518 and bin28.fa_assembly.RAST.CDS.1877_mRNA and bin28.fa_assembly.RAST.CDS.518_mRNA). Rhea 29368, 29370; KEGG R00511; MetaNetX MNXR102034.
- GTP + Cytidine → GDP + CMP + H+ in the cytosol. GTP:cytidine 5'-phosphotransferase (EC 2.7.1.48, 2.7.1.-), encoded by bin28.fa_assembly.RAST.CDS.2000_mRNA and bin28.fa_assembly.RAST.CDS.2000. Rhea 28165; KEGG R00517; MetaNetX MNXR97042.
- ATP + Cytidine → ADP + CMP + H+ in the cytosol. ATP:cytidine 5'-phosphotransferase (EC 2.7.1.48, 2.7.1.-, 2.7.1.213), encoded by bin28.fa_assembly.RAST.CDS.2000_mRNA and bin28.fa_assembly.RAST.CDS.2000. Rhea 24677, 24675; KEGG R00513; MetaNetX MNXR97041.
- UTP + Cytidine → UDP + CMP + H+ in the cytosol. UTP:cytidine 5'-phosphotransferase (EC 2.7.1.48), encoded by bin28.fa_assembly.RAST.CDS.2000_mRNA and bin28.fa_assembly.RAST.CDS.2000. KEGG R00516; MetaNetX MNXR105173.
- H2O + H+ + Cytidine → NH3 + Uridine in the cytosol. Cytidine aminohydrolase (EC 3.5.4.5), encoded by bin28.fa_assembly.RAST.CDS.1043_mRNA and bin28.fa_assembly.RAST.CDS.1043. Rhea 16070, 16072; KEGG R01878; MetaNetX MNXR97039.
- H2O + H+ + 5-Methylcytosine → NH3 + Thymine in the cytosol. 5-Methylcytosine aminohydrolase (EC 3.5.4.1), encoded by bin28.fa_assembly.RAST.CDS.538_mRNA and bin28.fa_assembly.RAST.CDS.538. Rhea 30762; KEGG R01411; MetaNetX MNXR101425.
- H2O + 2 ATP + L-Glutamine + H2CO3 → 2 ADP + Phosphate + L-Glutamate + 2 H+ + Carbamoylphosphate in the cytosol. hydrogen-carbonate:L-glutamine amido-ligase (ADP-forming, carbamate-phosphorylating) (EC 6.3.5.5), encoded by bin28.fa_assembly.RAST.CDS.794_mRNA and bin28.fa_assembly.RAST.CDS.1270 and bin28.fa_assembly.RAST.CDS.794 and bin28.fa_assembly.RAST.CDS.1270_mRNA. Rhea 18634, 18636; KEGG R00575; MetaNetX MNXR96485.
- L-Aspartate + Carbamoylphosphate → Phosphate + H+ + N-Carbamoyl-L-aspartate in the cytosol. Carbamoyl-phosphate:L-aspartate carbamoyltransferase (EC 2.1.3.2), no gene assigned. Rhea 20016; KEGG R01397; MetaNetX MNXR96080.
- N-Carbamoyl-L-aspartate + H+ → H2O + S-Dihydroorotate in the cytosol. (S)-Dihydroorotate amidohydrolase (EC 3.5.2.3), no gene assigned. Rhea 24299; KEGG R01993; MetaNetX MNXR97428.
- NAD + S-Dihydroorotate ⇌ NADH + H+ + Orotate in the cytosol. (S)-dihydroorotate:NAD+ oxidoreductase (EC 1.3.1.14, 1.3.3.2), encoded by bin28.fa_assembly.RAST.CDS.793 and bin28.fa_assembly.RAST.CDS.793_mRNA. Rhea 13516; KEGG R01869; MetaNetX MNXR97424.
- PRPP + Orotate → PPi + H+ + Orotidylic acid in the cytosol. Orotidine-5'-phosphate:diphosphate phospho-alpha-D-ribosyl-transferase (EC 2.4.2.10), no gene assigned. Rhea 10383; KEGG R01870; MetaNetX MNXR102231.
- Orotidylic acid + H+ → CO2 + UMP in the cytosol. orotidine-5'-phosphate carboxy-lyase (UMP-forming) (EC 4.1.1.23), no gene assigned. Rhea 11597, 11599; KEGG R00965; MetaNetX MNXR102190.
- ATP + UDP ⇌ ADP + UTP in the cytosol. ATP:UDP phosphotransferase (EC 2.7.4.6), encoded by bin28.fa_assembly.RAST.CDS.1155 and bin28.fa_assembly.RAST.CDS.1155_mRNA. Rhea 25099, 25101; KEGG R00156; MetaNetX MNXR101935.
- H2O + ATP + L-Glutamine + UTP → ADP + Phosphate + L-Glutamate + CTP + 2 H+ in the cytosol. UTP:L-glutamine amido-ligase (ADP-forming) (EC 6.3.4.2), encoded by bin28.fa_assembly.RAST.CDS.573_mRNA and bin28.fa_assembly.RAST.CDS.1321 and bin28.fa_assembly.RAST.CDS.1321_mRNA and bin28.fa_assembly.RAST.CDS.573. Rhea 26427, 26429; KEGG R00573; MetaNetX MNXR96945.
- ATP + NH3 + UTP → ADP + Phosphate + CTP + 2 H+ in the cytosol. UTP:ammonia ligase(ADP-forming) (EC 6.3.4.2), encoded by bin28.fa_assembly.RAST.CDS.573_mRNA and bin28.fa_assembly.RAST.CDS.1321 and bin28.fa_assembly.RAST.CDS.1321_mRNA and bin28.fa_assembly.RAST.CDS.573. Rhea 16600, 16598; KEGG R00571; MetaNetX MNXR96944.